KBase model GCF_000068585.1: Cofactor and Prosthetic Group Biosynthesis
Organism: Chlamydia trachomatis L2/434/Bu
3 reactions and 2 genes.
The model file names no subsystems; reactions are grouped by the subsystem or pathway that their identifiers have in BiGG, VMH, KEGG or MetaCyc, so a group may be only a fragment of its pathway.

- NADH + H+ + 2-C-methyl-D-erythritol2-4-cyclodiphosphate => H2O + NAD + 1-Hydroxy-2-methyl-2-butenyl 4-diphosphate in the cytosol. 2C-methyl-D-erythritol 2,4 cyclodiphosphate dehydratase, encoded by CTL0313.
- ATP + L-Tyrosine + L-Cysteine + 1-deoxy-D-xylulose5-phosphate => H2O + CO2 + PPi + AMP + L-Alanine + 2 H+ + 4-Methyl-5--2-phosphoethyl-thiazole + 4-Hydroxy-benzylalcohol in the cytosol. thiazole phosphate synthesis, encoded by CTL0510.
- S-Adenosyl-L-methionine + 2-Demethylmenaquinone 8 => S-Adenosyl-homocysteine + H+ + Menaquinone 8 in the cytosol. S-adenosylmethione:2-demethylmenaquinone methyltransferase, no gene assigned.

Genes: CTL0313, CTL0510